Glycerophospholipid metabolism in Sus scrofa
Subsystem of Path2Models BMID000000140513, a genome-scale metabolic model of Sus scrofa. It holds 47 reactions and 80 genes.
The model assigns no subsystems; reactions are grouped by the KEGG pathway of their KEGG reaction, so a group may be only a fragment of its pathway. Arrows are two-way because the pipeline did not curate directions.

reaction | equation | compartment | EC | gene rule | PMID
CDP-diacylglycerol:myo-inositol 3-phosphatidyltransferase | H(+) + CMP + a 1-phosphatidyl-1D-myo-inositol <=> myo-inositol + a CDP-diacylglycerol | intracellular | 2.7.8.11 | CDIPT | -
CTP:phosphatidate cytidyltransferase | H(+) + diphosphate(3-) + a CDP-diacylglycerol <=> H(+) + a 1,2-diacylglycerol-3-phosphate + CTP(3-) | intracellular | 2.7.7.41 | CDS2 or CDS1 | -
1,2-diacyl-sn-glycerol 3-phosphate phosphohydrolase | 1,2-diacyl-sn-glycerol + phosphate <=> a 1,2-diacylglycerol-3-phosphate + H2O | intracellular | 3.1.3.4, 3.1.3.81 | LPIN3 or LPIN1 or LPIN2 or PLPP2 or PLPP3 or PLPP1 or DGKH or DGKE or DGKZ or DGKI or DGKD or DGKQ or DGKG or DGKB or DGKA | -
acyl-CoA:1-acyl-sn-glycerol-3-phosphate 2-O-acyltransferase | a 1,2-diacylglycerol-3-phosphate + CoA <=> 1-acyl-sn-glycerol 3-phosphate + acyl-CoA | intracellular | 2.3.1.51 | MBOAT1 or AGPAT4 or AGPAT2 or LCLAT1 or AGPAT3 or MBOAT2 or AGPAT1 | -
acyl-CoA:sn-glycerol-3-phosphate 1-O-acyltransferase | CoA + 1-acyl-sn-glycerol 3-phosphate <=> acyl-CoA + sn-glycerol 3-phosphate(2-) | intracellular | 2.3.1.15 | GPAT4 or GPAT3 or LOC100524431 or GPAM | -
Acyl-CoA:glycerone-phosphate O-acyltransferase | CoA + 1-acylglycerone 3-phosphate <=> acyl-CoA + glycerone phosphate | intracellular | 2.3.1.42 | GNPAT | -
Acyl-CoA:1-acyl-sn-glycero-3-phosphocholine O-acyltransferase | a 1,2-diacyl-sn-glycero-3-phosphocholine + CoA <=> acyl-CoA + 1-acylglycerophosphocholine | intracellular | 2.3.1.23, 2.3.1.51 | LPCAT4 or LPCAT1 or LPCAT2 or LPCAT3 | -
Phosphatidylcholine 2-acylhydrolase | H(+) + fatty acid anion + 1-acylglycerophosphocholine <=> H(+) + a 1,2-diacyl-sn-glycero-3-phosphocholine + H2O | intracellular | 3.1.1.4 | PLA2G12B or PLA2G4B or PLA2G3 or PLAAT3 or PLA2G2D or PLA2G2F or PLA2G4F or PLA2G2D or PLA2G5 or PLA2G6 or PLA2G2C or PLA2G4E or PLA2G12A or PLB1 or PLA2G4A or 100523297 or PLA2G4E or PLA2G4B or PLA2G1B | -
R07377 | 3-sn-phosphatidyl-L-serine + choline <=> a 1,2-diacyl-sn-glycero-3-phosphocholine + L-serine | intracellular | 2.7.8.- | PTDSS1 | -
CDP-choline:1,2-diacyl-sn-glycerol cholinephosphotransferase | H(+) + a 1,2-diacyl-sn-glycero-3-phosphocholine + CMP <=> CDP-choline(1-) + 1,2-diacyl-sn-glycerol | intracellular | 2.7.8.2 | CEPT1 or CHPT1 | -
ATP:1,2-diacylglycerol 3-phosphotransferase | H(+) + a 1,2-diacylglycerol-3-phosphate + ADP <=> ATP + 1,2-diacyl-sn-glycerol | intracellular | 2.7.1.107 | DGKH or DGKE or DGKZ or DGKI or DGKD or DGKQ or DGKG or DGKB or DGKA or LPIN3 or LPIN1 or LPIN2 or PLPP2 or PLPP3 or PLPP1 | -
CDPethanolamine:1,2-diacylglycerol ethanolaminephosphotransferase | H(+) + CMP + sn-glycero-3-phosphoethanolamine zwitterion <=> CDP-ethanolamine(1-) + 1,2-diacyl-sn-glycerol | intracellular | 2.7.8.1 | CEPT1 or SELENOI | -
CTP:1,2-diacyl-sn-glycerol 3-phosphotransferase | H(+) + a 1,2-diacylglycerol-3-phosphate + CDP <=> 1,2-diacyl-sn-glycerol + CTP(3-) | intracellular | 2.7.1.174 | DGKH or LPIN3 or LPIN1 or LPIN2 or PLPP2 or DGKE or PLPP3 or PLPP1 or DGKZ or DGKI or DGKD or DGKQ or DGKG or DGKB or DGKA | -
CTP:choline-phosphate cytidylyltransferase | H(+) + choline phosphate + CTP(3-) <=> H(+) + diphosphate(3-) + CDP-choline(1-) | intracellular | 2.7.7.15 | PCYT1B or PCYT1A | -
Phosphatidylcholine 1-acylhydrolase | H(+) + 2-acylglycerophosphocholine + fatty acid anion <=> H(+) + a 1,2-diacyl-sn-glycero-3-phosphocholine + H2O | intracellular | 3.1.1.32 | PLAAT3 | -
Phosphatidylcholine phosphatidohydrolase | H(+) + a 1,2-diacylglycerol-3-phosphate + choline <=> a 1,2-diacyl-sn-glycero-3-phosphocholine + H2O | intracellular | 3.1.4.4 | PLD1 or PLD4 or PLD3 or PLD2 | -
Phosphatidylcholine:sterol O-acyltransferase | steryl ester + 1-acylglycerophosphocholine <=> a 1,2-diacyl-sn-glycero-3-phosphocholine + Sterol | intracellular | 2.3.1.43 | LCAT | -
S-Adenosyl-L-methionine:phosphatidyl-N-dimethylethanolamine N-methyltransferase | H(+) + a 1,2-diacyl-sn-glycero-3-phosphocholine + S-adenosyl-L-homocysteine <=> S-adenosyl-L-methionine + phosphatidyl-N,N-dimethylethanolamine | intracellular | 2.1.1.16, 2.1.1.71 | PEMT | -
S-Adenosyl-L-methionine:phosphatidyl-N-methylethanolamine N-methyltransferase | H(+) + S-adenosyl-L-homocysteine + phosphatidyl-N,N-dimethylethanolamine <=> S-adenosyl-L-methionine + phosphatidyl-N-methylethanolamine | intracellular | 2.1.1.16, 2.1.1.71 | PEMT | -
S-Adenosyl-L-methionine:phosphatidylethanolamine N-methyltransferase | H(+) + S-adenosyl-L-homocysteine + phosphatidyl-N-methylethanolamine <=> S-adenosyl-L-methionine + sn-glycero-3-phosphoethanolamine zwitterion | intracellular | 2.1.1.17 | PEMT | -
Phosphatidylethanolamine phosphatidohydrolase | H2O + sn-glycero-3-phosphoethanolamine zwitterion <=> a 1,2-diacylglycerol-3-phosphate + ethanolamine | intracellular | 3.1.4.4 | PLD1 or PLD4 or PLD3 or PLD2 | -
ATP:ethanolamine O-phosphotransferase | H(+) + phosphoethanolamine + ADP <=> ethanolamine + ATP | intracellular | 2.7.1.82 | CHKB or CHKA or ETNK2 | -
Phosphoethanolamine phosphohydrolase | ethanolamine + phosphate <=> phosphoethanolamine + H2O | intracellular | 3.1.3.75 | PHOSPHO1 | -
L-1-phosphatidylethanolamine:L-serine phosphatidyltransferase | ethanolamine + 3-sn-phosphatidyl-L-serine <=> sn-glycero-3-phosphoethanolamine zwitterion + L-serine | intracellular | 2.7.8.29 | PISD | -
Phosphatidylethanolamine 2-acylhydrolase | H2O + sn-glycero-3-phosphoethanolamine zwitterion <=> H(+) + fatty acid anion + 1-acyl-sn-glycero-3-phosphoethanolamine | intracellular | 3.1.1.4 | PLA2G12B or PLA2G4B or PLA2G3 or PLAAT3 or PLA2G2D or PLA2G2F or PLA2G4F or PLA2G2D or PLA2G5 or PLA2G6 or PLA2G2C or PLA2G4E or PLA2G12A or PLB1 or PLA2G4A or 100523297 or PLA2G4E or PLA2G4B or PLA2G1B | -
Phosphatidylserine 1-acylhydrolase | H2O + 3-sn-phosphatidyl-L-serine <=> 2-acyl-sn-glycero-3-phosphoserine + fatty acid anion | intracellular | 3.1.1.32 | PLAAT3 | -
Phosphatidylethanolamine 1-acylhydrolase | H2O + sn-glycero-3-phosphoethanolamine zwitterion <=> H(+) + fatty acid anion + 2-acyl-sn-glycero-3-phosphoethanolamine | intracellular | 3.1.1.32 | PLAAT3 | -
1-Acyl-sn-glycero-3-phosphoethanolamine aldehydohydrolase | H2O + 1-acyl-sn-glycero-3-phosphoethanolamine <=> H(+) + sn-glycero-3-phosphoethanolamine zwitterion + fatty acid anion | intracellular | 3.1.1.5 | LYPLA1 or PLB1 or PNPLA6 | -
L-2-Lysophosphatidylethanolamine aldehydohydrolase | H2O + 2-acyl-sn-glycero-3-phosphoethanolamine <=> sn-glycero-3-phosphoethanolamine zwitterion + fatty acid anion | intracellular | 3.1.1.5 | PLB1 or PNPLA6 or LYPLA2 | -
R02744 | H2O + 2-acylglycerophosphocholine <=> H(+) + L-alpha-glycerophosphocholine + fatty acid anion | intracellular | 3.1.1.5 | PLB1 or PNPLA6 or LYPLA2 | -
1-Acyl-sn-glycero-3-phosphocholine acylhydrolase | H2O + 1-acylglycerophosphocholine <=> L-alpha-glycerophosphocholine + fatty acid anion | intracellular | 3.1.1.4, 3.1.1.5 | LYPLA1 or PLB1 or PNPLA6 | -
Acyl-CoA:1-acyl-sn-glycero-3-phosphoethanolamine O-acyltransferase | CoA + sn-glycero-3-phosphoethanolamine zwitterion <=> acyl-CoA + 1-acyl-sn-glycero-3-phosphoethanolamine | intracellular | 2.3.1.23, 2.3.1.51 | MBOAT1 or LPCAT4 or MBOAT2 or LPCAT3 | -
acyl-CoA:1-acyl-sn-glycero-3-phosphoinositol O-acyltransferase | CoA + a 1-phosphatidyl-1D-myo-inositol <=> acyl-CoA + 1-acylglycerophosphoinositol | intracellular | 2.3.1.-, 2.3.1.51 | AGPAT4 or LCLAT1 or AGPAT3 or MBOAT7 | -
R09037 | CoA + a cardiolipin <=> a monolysocardiolipin + acyl-CoA | intracellular | 2.3.1.- | LCLAT1 | -
acyl-CoA:1-acyl-sn-glycero-3-phosphoglycerol O-acyltransferase | CoA + sn-glycerol 3-phosphate(2-) <=> acyl-CoA + 1-acyl-sn-glycero-3-phosphoglycerol | intracellular | 2.3.1.-, 2.3.1.51 | LPCAT4 or LCLAT1 or LPCAT1 or LPCAT2 or LPGAT1 | -
acyl-CoA:1-acyl-sn-glycero-3-phosphoserine O-acyltransferase | CoA + 3-sn-phosphatidyl-L-serine <=> 1-acyl-sn-glycero-3-phosphoserine + acyl-CoA | intracellular | 2.3.1.-, 2.3.1.51 | MBOAT1 or LPCAT4 or MBOAT2 or LPCAT3 | -
Phsophatidyl-L-serine carboxy-lyase | H(+) + 3-sn-phosphatidyl-L-serine <=> CO(2) + sn-glycero-3-phosphoethanolamine zwitterion | intracellular | 4.1.1.65 | PISD | -
sn-Glycerol-3-phosphate:NAD+ 2-oxidoreductase | H(+) + NADH(2-) + glycerone phosphate <=> sn-glycerol 3-phosphate(2-) + NAD(+) | intracellular | 1.1.1.261, 1.1.1.8, 1.1.1.94 | GPD1 or GPD1L | -
sn-Glycerol-3-phosphate:(acceptor) 2-oxidoreductase | H(+) + sn-glycerol 3-phosphate(2-) + FAD <=> H(+) + FADH2 + glycerone phosphate | intracellular | 1.1.5.3, 1.1.99.5 | GPD2 | -
CDPglycerol phosphoglycerohydrolase | H2O + CDP-glycerol(2-) <=> 2 H(+) + CMP + sn-glycerol 3-phosphate(2-) | intracellular | 3.6.1.16 | ADPRM | -
CDP-diacylglycerol:sn-glycerol-3-phosphate 3-phosphatidyltransferase | H(+) + CMP + 3-(3-sn-phosphatidyl)-sn-glycerol 1-phosphate <=> a CDP-diacylglycerol + sn-glycerol 3-phosphate(2-) | intracellular | 2.7.8.5 | PGS1 | -
CDP-diacylglycerol:phosphatidylglycerol 3-phosphatidyltransferase | H(+) + CMP + a cardiolipin <=> a CDP-diacylglycerol + sn-glycerol 3-phosphate(2-) | intracellular | 2.7.8.-, 2.7.8.5 | CRLS1 | -
R07390 | alditol + a cardiolipin <=> 2 sn-glycerol 3-phosphate(2-) | intracellular | 2.7.8.- | CRLS1 | -
ATP:choline phosphotransferase | H(+) + choline phosphate + ADP <=> ATP + choline | intracellular | 2.7.1.32 | CHKB or CHKA or PHOSPHO1 | -
Acetylcholine aectylhydrolase | H2O + acetylcholine <=> H(+) + acetate + choline | intracellular | 3.1.1.7, 3.1.1.8 | ACHE | -
Acetyl-CoA:choline O-acetyltransferase | CoA + acetylcholine <=> acetyl-CoA(4-) + choline | intracellular | 2.3.1.6 | CHAT | -
Phosphocholine phosphohydrolase | H2O + choline phosphate <=> phosphate + choline | intracellular | 2.7.7.15, 3.1.3.75 | PHOSPHO1 or CHKB or CHKA | -